Benzoate degradation - Sinorhizobium meliloti BL225C
KEGG pathway smq00362
Organism: Sinorhizobium meliloti BL225C (Prokaryotes > Bacteria > Alphaproteobacteria > Sinorhizobium)
The steps and any description are KEGG's general ones. This genome's genes are matched to them by orthology.
Only part of this genome's gene assignments is listed here.
Class: Metabolism > Xenobiotics biodegradation and metabolism

Reactions:
* Cyclohexane-1-carboxylate => trans-4-Hydroxycyclohexanecarboxylate. Cyclohexane-1-carboxylate + 2 Reduced ferredoxin + Oxygen + 2 H+ <=> trans-4-Hydroxycyclohexanecarboxylate + 2 Oxidized ferredoxin + H2O (R13327, EC 1.14.15.40). Catalysed by 3-phenylpropionate/trans-cinnamate dioxygenase ferredoxin reductase component: SinmeB_0404, SinmeB_2353, SinmeB_2357, SinmeB_4105, SinmeB_5874.
* 3,4-Dihydroxybenzoate => 3-Carboxy-cis,cis-muconate. 3,4-Dihydroxybenzoate + Oxygen <=> 3-Carboxy-cis,cis-muconate (R01631, EC 1.13.11.3). Catalysed by protocatechuate 3,4-dioxygenase, beta subunit: SinmeB_4746.
* 3-Carboxy-cis,cis-muconate => 2-Carboxy-2,5-dihydro-5-oxofuran-2-acetate. 2-Carboxy-2,5-dihydro-5-oxofuran-2-acetate <=> 3-Carboxy-cis,cis-muconate (R03307, EC 5.5.1.2). Catalysed by 3-carboxy-cis,cis-muconate cycloisomerase: SinmeB_4748.
* 2-Carboxy-2,5-dihydro-5-oxofuran-2-acetate <=> 2-Oxo-2,3-dihydrofuran-5-acetate. 2-Carboxy-2,5-dihydro-5-oxofuran-2-acetate <=> 2-Oxo-2,3-dihydrofuran-5-acetate + CO2 (R03470, EC 4.1.1.44). Catalysed by 4-carboxymuconolactone decarboxylase: SinmeB_4745, SinmeB_5685, SinmeB_5712, SinmeB_6535.
* Parapyruvate => Pyruvate. Parapyruvate <=> 2 Pyruvate (R00008, EC 4.1.3.17). Catalysed by 4-hydroxy-4-methyl-2-oxoglutarate aldolase: SinmeB_1514.
* 3-Hydroxypimeloyl-CoA => 3-Oxopimeloyl-CoA. 3-Hydroxypimeloyl-CoA + NAD+ <=> 3-Oxopimeloyl-CoA + NADH + H+ (R05305, EC 1.1.1.35). Catalysed by 3-hydroxyacyl-CoA dehydrogenase / enoyl-CoA hydratase / 3-hydroxybutyryl-CoA epimerase: SinmeB_0152; 3-hydroxyacyl-CoA dehydrogenase: SinmeB_4689.
* Glutaryl-CoA => Crotonoyl-CoA. Glutaryl-CoA + Electron-transferring flavoprotein <=> Crotonoyl-CoA + Reduced electron-transferring flavoprotein + CO2 (R02488, EC 1.3.8.6). Catalysed by glutaryl-CoA dehydrogenase: SinmeB_3816.
* Crotonoyl-CoA => (S)-3-Hydroxybutanoyl-CoA. (S)-3-Hydroxybutanoyl-CoA <=> Crotonoyl-CoA + H2O (R03026, EC 4.2.1.17). Catalysed by enoyl-CoA hydratase: SinmeB_3473; 3-hydroxyacyl-CoA dehydrogenase / enoyl-CoA hydratase / 3-hydroxybutyryl-CoA epimerase: SinmeB_0152.
* Acetoacetyl-CoA => Acetyl-CoA. 2 Acetyl-CoA <=> CoA + Acetoacetyl-CoA (R00238, EC 2.3.1.9). Catalysed by acetyl-CoA C-acetyltransferase: SinmeB_0153, SinmeB_0498, SinmeB_1439, SinmeB_3034, SinmeB_6305.
* 4-Carboxy-4-hydroxy-2-oxoadipate <=> Oxaloacetate + Pyruvate (R00350, EC 4.1.3.17). Catalysed by 4-hydroxy-4-methyl-2-oxoglutarate aldolase: SinmeB_1514.
